AGORA2 Lactobacillus rhamnosus LMS2 1: Purine catabolism
Organism: Lactobacillus rhamnosus LMS2 1
9 reactions and 7 genes.
Reactions are grouped by the subsystem they have in other AGORA2 strains.

- 5-amino-1-(5-phospho-D-ribosyl)imidazole-4-carboxylate + H+ → 5-amino-1-(5-phospho-D-ribosyl)imidazole + CO2 in the cytoplasm. 5aizc decarboxylase (EC 4.1.1.21), encoded by (525361.3.peg.757 and 525361.3.peg.758) or 525361.3.peg.85.
- Adenosine + H2O + H+ → Inosine + Ammonium in the cytoplasm. Adenosine Deaminase (EC 3.5.4.4), encoded by 525361.3.peg.2797.
- Inosine + phosphate ⇌ Hypoxanthine + alpha-D-Ribose 1-phosphate in the cytoplasm. Purine-Nucleoside Phosphorylase (Inosine) (EC 2.4.2.1, 2.4.2.15), encoded by 525361.3.peg.1766.
- Deoxyinosine + phosphate ⇌ 2-Deoxy-D-ribose 1-phosphate + Hypoxanthine in the cytoplasm. Purine-Nucleoside Phosphorylase (Deoxyinosine) (EC 2.4.2.1, 2.4.2.4), encoded by 525361.3.peg.1766.
- 2-deoxyadenosine + phosphate ⇌ 2-Deoxy-D-ribose 1-phosphate + Adenine in the cytoplasm. Purine-Nucleoside Phosphorylase (Deoxyadenosine) (EC 2.4.2.1), encoded by 525361.3.peg.1766.
- Deoxyguanosine + phosphate ⇌ 2-Deoxy-D-ribose 1-phosphate + Guanine in the cytoplasm. Purine-Nucleoside Phosphorylase (Deoxyguanosine) (EC 2.4.2.1, 2.4.2.4), encoded by 525361.3.peg.1766.
- Guanosine + phosphate ⇌ Guanine + alpha-D-Ribose 1-phosphate in the cytoplasm. Purine-Nucleoside Phosphorylase (Guanosine) (EC 2.4.2.1, 2.4.2.15), encoded by 525361.3.peg.1766.
- Adenosine + H2O → Adenine + D-ribose in the cytoplasm. adenosine hydrolase (EC 3.2.2.8), encoded by 525361.3.peg.1943.
- 5-Phospho-alpha-D-ribose 1-diphosphate + Xanthine → Diphosphate + Xanthosine 5-phosphate in the cytoplasm. xanthine phosphoribosyltransferase (EC 2.4.2.22, 2.4.2.8), encoded by 525361.3.83.peg.

Genes: 525361.3.peg.757, 525361.3.peg.758, 525361.3.peg.85, 525361.3.peg.2797, 525361.3.peg.1943, 525361.3.peg.1766, 525361.3.83.peg